One subsystem of 36809.583 (emmamglass/ProbioticsAndWomensHealth), a genome-scale metabolic model of Mycobacteroides abscessus: 5 reactions and 8 genes.
The model file names no subsystems; reactions are grouped by the subsystem or pathway that their identifiers have in BiGG, VMH, KEGG or MetaCyc, so a group may be only a fragment of its pathway.
The model names genes by KEGG entries, such as riv:Riv7116_6302. These are probably homologs, not this organism's own genes.

1. L-Gulono-1,4-Lactone:Oxygen 2-Oxidoreductase, EC 1.1.3.8
   L-Gulonolactone + O2 -> L-xylo-Hexulonolactone + H2O2  (cytosol)
   Genes: riv:Riv7116_6302

2. rxn00449, EC 1.1.3.8
   L-Ascorbate + H+ <-> L-xylo-Hexulonolactone  (cytosol)
   Genes: riv:Riv7116_6302

3. L-Gulono-1,4-lactone lactonohydrolase, EC 3.1.1.17, 3.1.1.25
   H2O + L-Gulonolactone <-> Gulonate + H+  (cytosol)
   Genes: pmob:HG718_02890

4. D-Glucuronolactone:NAD+ oxidoreductase, EC 1.2.1.3
   Glucurone + 2 H2O + NAD <-> D-Glucarate + NADH + 3 H+  (cytosol)
   Genes: rfr:Rfer_1025 or mab:MAB_3649 or mab:MAB_1218 or mab:MAB_4484 or mab:MAB_4605c

5. L-ascorbate 6-phosphate lactonase, EC 3.1.1.-
   L-Ascorbate 6-phosphate + H2O <-> 3-keto-L-gulonate-6-phosphate  (cytosol)
   Genes: chit:FW415_18370

Subsystem: Ascorbate and aldarate metabolism